One subsystem of Path2Models BMID000000141904, a genome-scale metabolic model of Ketogulonicigenium vulgare (strain Y25): 13 reactions and 3 genes.
The model assigns no subsystems; reactions are grouped by the KEGG pathway of their KEGG reaction, so a group may be only a fragment of its pathway. Arrows are two-way because the pipeline did not curate directions.

1. (-)-trans-Carveol:NADP+ oxidoreductase, EC 1.1.1.243
   H(+) + (-)-carvone + NADPH <-> (-)-trans-carveol + NADP(+)  (intracellular)
   Genes: MetaCyc_GHQW_2520_MONOMER

2. NADPH:oxygen oxidoreductase, EC 1.14.13.105
   H2O + NADP(+) + (3S,6S)-6-isopropenyl-3-methyloxepan-2-one <-> H(+) + (1S,4S)-dihydrocarvone + dioxygen + NADPH  (intracellular)

3. menth-8-en-2-ol:NAD+ oxidoreductase, EC 1.1.1.296
   H(+) + NADH(2-) + (1S,4S)-dihydrocarvone <-> (1S,2R,4S)-neodihydrocarveol + NAD(+)  (intracellular)

4. Aldehyde:NAD+ oxidoreductase, EC 1.2.1.3
   H2O + perillyl aldehyde + NAD(+) <-> 2 H(+) + NADH(2-) + perillate  (intracellular)
   Genes: EIO_2321 or EIO_2382

5. (+)-trans-carveol: NAD+ oxidoreductase, EC 1.1.1.275
   H(+) + NADH(2-) + (S)-carvone <-> (1R,5S)-carveol + NAD(+)  (intracellular)
   Genes: MetaCyc_GHQW_2520_MONOMER

6. menth-8-en-2-ol:NAD+ oxidoreductase, EC 1.1.1.296
   H(+) + NADH(2-) + (1S,4S)-dihydrocarvone <-> (1S,2S,4S)-dihydrocarveol + NAD(+)  (intracellular)

7. menth-8-en-2-ol:NAD+ oxidoreductase, EC 1.1.1.296
   (1R,2R,4S)-isodihydrocarveol + NAD(+) <-> H(+) + NADH(2-) + (1R,4S)-isodihydrocarvone  (intracellular)

8. R06381
   (1R,4S)-isodihydrocarvone <-> (1S,4S)-dihydrocarvone  (intracellular)

9. menth-8-en-2-ol:NAD+ oxidoreductase, EC 1.1.1.296
   H(+) + NADH(2-) + (1R,4S)-isodihydrocarvone <-> (1R,2S,4S)-neoisodihydrocarveol + NAD(+)  (intracellular)

10. NADPH:oxygen oxidoreductase, EC 1.14.13.105
   H2O + (4S,7R)-4-isopropenyl-7-methyloxepan-2-one + NADP(+) <-> H(+) + (1R,4S)-isodihydrocarvone + dioxygen + NADPH  (intracellular)

11. carvone reductase, EC 1.3.99.25
   (S)-carvone + AH2 <-> (1R,4S)-isodihydrocarvone + an oxidized electron acceptor  (intracellular)

12. monoterpene epsilon-lactone hydrolase, EC 3.1.1.83
   H2O + (3S,6S)-6-isopropenyl-3-methyloxepan-2-one <-> H(+) + (5S)-6-hydroxy-5-isopropenyl-2-methylhexanoate  (intracellular)

13. 4-isopropenyl-7-methyloxepan-2-one lactonohydrolase, EC 1.14.13.105, 3.1.1.83
   H2O + (4S,7R)-4-isopropenyl-7-methyloxepan-2-one <-> H(+) + (3S,6R)-6-hydroxy-3-isopropenylheptanoate  (intracellular)

Genes: EIO_2321, EIO_2382, MetaCyc_GHQW_2520_MONOMER

Subsystem: Limonene and pinene degradation